SRR9275368.asm1 (Gibbons-Lab/2021_microbiome_course_data): Cysteine Metabolism
Organism: an organism or community that the file does not name
13 reactions and 13 genes.
The model file names no subsystems; reactions are grouped by the subsystem or pathway that their identifiers have in BiGG, VMH, KEGG or MetaCyc, so a group may be only a fragment of its pathway.

- 3-Sulfino-L-alanine + 2-Oxoglutarate + H+ <-> 3-Sulfinopyruvate + L-Glutamate in the cytosol. 3-sulfino-alanine transaminase (irreversible) (EC 2.6.1.1), encoded by k141_211_12.
- Cys Gly + H2O -> L-Cysteine + Glycine in the cytosol. Alanyl aminopeptidase (cys-gly) (EC 3.4.11.1, 3.4.11.2, 3.4.11.23, 3.4.13.-, 3.4.13.18), encoded by k141_316_120 or k141_95_6.
- L-Cysteine + H2O -> Hydrogen sulfide + Ammonium + Pyruvate in the cytosol. Cysteine Desulfhydrase (EC 4.4.1.1, 4.4.1.28, 4.4.1.8), encoded by k141_200_20 or k141_250_119 or k141_250_136.
- O-Acetyl-L-serine + Hydrogen sulfide -> Acetate + L-Cysteine + H+ in the cytosol. Cysteine synthase (EC 2.5.1.47, 2.5.1.65), encoded by k141_250_137 or k141_250_27.
- L-Cysteine <-> L-Alanine + Sulfur in the cytosol. Cysteine desulfurase, encoded by k141_143_61.
- 2-Oxoglutarate + L-Cysteine -> L-Glutamate + Mercaptopyruvate in the cytosol. Cysteine transaminase (EC 2.6.1.1, 2.6.1.3), encoded by k141_211_12 or k141_260_12.
- O-Acetyl-L-serine + Hydrogen sulfide -> Acetate + L-Cysteine + H+ in the cytosol. Cysteine synthase (EC 2.5.1.47, 2.5.1.65), encoded by k141_250_137.
- 3-Sulfino-L-alanine + 2-Oxoglutarate + H+ -> 3-Sulfinopyruvate + L-Glutamate in the cytosol. ASPA2, encoded by k141_211_12.
- 3'-Phosphoadenylyl sulfate + Reduced thioredoxin -> 2 H+ + Adenosine 3',5'-bisphosphate + Sulfite + Oxidized thioredoxin in the cytosol. Phosphoadenylyl-sulfate reductase (thioredoxin) (EC 1.8.4.8), encoded by k141_113_13.
- Acetyl-CoA + L-Serine <-> O-Acetyl-L-serine + CoA in the cytosol. Serine O-acetyltransferase (EC 2.3.1.30), encoded by k141_115_6 or k141_316_76.
- O-Acetyl-L-serine + Reduced thioredoxin + Thiosulfate -> Acetate + L-Cysteine + H+ + Sulfite + Oxidized thioredoxin in the cytosol. Cysteine synthase  Thiosulfate (EC 2.5.1.47, 2.5.1.49, 4.2.99.8), encoded by k141_250_137 or k141_250_27.
- O-Acetyl-L-serine + Thiosulfate -> Acetate + S-Sulfo-L-cysteine in the cytosol. O-acetyl-L-serine sulfhydrylase (EC 2.5.1.47), encoded by k141_250_119 or k141_250_137.
- 2 Reduced glutathione + S-Sulfo-L-cysteine -> L-Cysteine + Oxidized glutathione + H+ + Sulfite in the cytosol. S-sulfo-L-cysteine sulfite lyase, no gene assigned.